Exchange/demand reaction in Clostridioides difficile QCD 63q42
Subsystem of AGORA2 Clostridioides difficile QCD 63q42, a genome-scale metabolic model of Clostridioides difficile QCD 63q42, version 2.01. It holds 222 reactions and 123 genes.

1. Demand for ATP, Cytosolic (DM_atp_c_)
   ATP + H2O -> ADP + H+ + phosphate  (cytosol)

2. DNA replication (dreplication)
   -> DNA replication  (cytosol)
   Genes: (QAB_RS0207930 or QAB_RS0212660) and (QAB_RS0208220 or QAB_RS0219640 or QAB_RS0214355) and (QAB_RS0221170 or gyrB) and QAB_RS0220435 and QAB_RS0204105 and QAB_RS0220170 and QAB_RS0221155 and (QAB_RS0200750 or WP_003431629.1 or jag or QAB_RS0221050 or WP_009898577.1 or WP_009898842.1 or QAB_RS0218530) and unknown gene and QAB_RS0219010 and QAB_RS0215355 and QAB_RS0208170 and QAB_RS0214775 and (dnaG or QAB_RS0208995) and unknown gene and QAB_RS0200770 and (QAB_RS0221175 or WP_003432766.1) and QAB_RS0221150 and (WP_009892959.1 or QAB_RS0208060) and unknown gene and (QAB_RS0208165 or WP_003419448.1) and QAB_RS0202265 and unknown gene

3. Protein biosynthesis (pbiosynthesis)
   -> Protein biosynthesis  (cytosol)
   Genes: QAB_RS0202840 and QAB_RS0207950 and QAB_RS0218640 and QAB_RS0220460 and QAB_RS0207470 and QAB_RS0202890 and QAB_RS0204990 and QAB_RS0205585 and QAB_RS0202845 and QAB_RS0213565 and QAB_RS0214630 and QAB_RS0202855 and QAB_RS0214555 and unknown gene and QAB_RS0202765 and QAB_RS0202850 and QAB_RS0202805 and QAB_RS0213010 and QAB_RS0202825 and QAB_RS0216165 and QAB_RS0202895 and QAB_RS0215480 and QAB_RS0214550 and QAB_RS0202785 and QAB_RS0207550 and QAB_RS0202780 and QAB_RS0205655 and (fmt or QAB_RS0215345) and QAB_RS0216160 and QAB_RS0202860 and QAB_RS0202650 and QAB_RS0202905 and QAB_RS0202940 and QAB_RS0202750 and QAB_RS0205580 and QAB_RS0215520 and QAB_RS0202775 and QAB_RS0221025 and QAB_RS0207970 and QAB_RS0215230 and unknown gene and QAB_RS0214770 and QAB_RS0221045 and QAB_RS0208100 and QAB_RS0202795 and QAB_RS0221145 and QAB_RS0220120 and QAB_RS0202900 and QAB_RS0202760 and (QAB_RS0220500 or WP_009898757.1) and (QAB_RS0216675 or QAB_RS0202250) and QAB_RS0202660 and QAB_RS0202725 and QAB_RS0202790 and QAB_RS0202835 and unknown gene and QAB_RS0202820 and QAB_RS0202915 and QAB_RS0220390 and QAB_RS0202815 and QAB_RS0202715 and QAB_RS0209345 and QAB_RS0202810 and QAB_RS0202830 and QAB_RS0202770 and QAB_RS0202945 and QAB_RS0202745 and QAB_RS0205660 and QAB_RS0215015 and QAB_RS0202695 and QAB_RS0202800 and QAB_RS0221055 and QAB_RS0208280 and unknown gene and QAB_RS0202720 and QAB_RS0205715 and QAB_RS0207480

4. RNA transcription (rtranscription)
   -> RNA transcription  (cytosol)
   Genes: QAB_RS0214735 and unknown gene and (KNZ77_RS07330 or QAB_RS0209215 or QAB_RS0209000 or rpoD) and (QAB_RS0207920 or rnc) and unknown genes and QAB_RS0208230 and QAB_RS0207965 and (QAB_RS0221140 or rnpA) and QAB_RS0202910 and QAB_RS0202740 and unknown gene and QAB_RS0202735

Boundary reactions, cytosol, leaves the system: 4-Hydroxy-benzyl alcohol; 5-deoxyribose; 5-Methylthio-D-ribose; Hydroquinone; Sodium; Biotin; 5-Deoxyadenosine; teichuronic acid (GlcA + GalNac, 45 repeating unit); [ThiS protein].

Boundary reactions, cytosol, both ways: 4,5-dihydroxy-2,3-pentanedione; Produced biomass; Peptidoglycan polymer (n-1 subunits); Sulfur; Thiocarboxy-[ThiS protein].

Boundary reactions, extracellular space, both ways: 2-Dehydro-3-deoxy-D-gluconate; 2-Demethylmenaquinone 8; 2-methylbutyrate; 4-Aminobutanoate; 4-Aminobenzoate; 4-hydroxyphenylacetate; trans-4-hydroxy-L-proline; 5-Aminopentanoate; 5-Aminosalicylic Acid (Mesalamine); 7-Aminoclonazepam; chenodeoxycholate; lithocholate; L-cysteate(1-); 4-Aminobenzoyl-Beta-Alanine; Acetate; Acetaldehyde; N-acetyl-D-glucosamine; Allodeoxycholic acid; Adenine; Adenosylcobalamin; 2-Oxoglutarate; D-alanine; L-alanine; L-alanyl-L-aspartate; L-alanyl-L-glutamine; L-alanyl-L-glutamate; L-alanylglycine; L-alanyl-L-histidine; L-alanyl-L-leucine; L-alanyl-L-threonine; Allolithocholic acid; Allantoin; 7-Amino Nitrozepam; L-arabinose; Arbutin; L-arginine; L-asparagine; arsenite; arsenate; L-aspartate; (R)-3-hydroxybutyrate; Biotin; Butyrate; butanesulfonate; Balsalazide; calcium(2+); Cob(I)alamin; Cob(II)alamin; Cadmium; cellobiose; L-cysteinylglycine; Methanethiol; Chloramphenicol; Choline; Cholate; Choline sulfate; Chloride; Carbon dioxide; Co2+; L-Carnitine; chromate; cytosine; Cu2+; L-cysteine; Clonazepam; deoxycholic acid; Gemcitabine; 2,2-Difluorodeoxyuridine; glycochenodeoxycholate; 5,6-Dihydro-5-fluorouracil; Dimethyl sulfide; Dimethyl sulfoxide; 2-deoxy-D-ribose; Ethanolamine; ethanesulfonate; Ethanol; Fe2+; Fe3+; Ferrichrome; Folate; Formate; D-Fructose; Fumarate; galactitol; D-Glucosamine; glycolaldehyde; glycocholate; D-glucose; L-glutamate; Glycine; Glycyl-L-asparagine; Glycyl-L-aspartate; glycine betaine; Glycerol 3-phosphate; Gly-Cys; Glycyl-L-glutamine; Glycyl-L-glutamate; Glycylleucine; Glycyl-L-methionine; Glycylphenylalanine; Glycylproline; Glycyl-L-tyrosine; Guanine; proton; Hydrogen; Water; Hydrogen sulfide; hexanesulfonate; Hg2+; L-histidine; Hypoxanthine; L-isoleucine; Indole-3-propionate; Inosine; Isethionic acid; Isobutyrate, 2-Methylpropanoate; Isocaproate; Isovalerate, 3-Methylbutanoate; potassium; D-lactate; L-lactate; Lactose; L-leucine; L-lysine; L-malate; Maltose; Maltohexaose; maltotriose; D-Mannose; D-Methionine; L-methionine; L-methionyl-L-alanine; L-methionine-R-sulfoxide; L-Methionine Sulfoxide; magnesium; Mn2+; D-Mannitol; Molybdate; 3-(n-Morpholino)Propanesulfonic Acid; Menaquinone 7; Menaquinone 8; methanesulfonate; Sodium; Nicotinate; Nicotinamide; Nitrosochloramphenicol; Neoprontosil; Ammonium; Nitrazepam, Benzalin, Neozepam; O2.

Boundary reactions, extracellular space, both ways: octadecanoate (n-C18:0); Olsalazine; Ornithine; phenylacetate; Lead; p-Cresol; L-phenylalanine; Protoheme; keto-phenylpyruvate; hydrogenphosphate; (R)-Pantothenate; Propionate; Phenylpropanoate; L-proline; Prontosil; Putrescine; Pyridoxamine; Pyridoxal; Pyridoxine; Pyruvate; Ubiquinone-8; D-ribose; Riboflavin; Salicin; Sulfanilamide; D-glucitol; L-serine; Siroheme; sulfate; Spermidine; Sulfasalazine; Stachyose; Succinate; Sucrose; sulfoacetate; Sulfapyridine; 1,2,4-Triaminobenzene; Taurine; taurocholate; taurochenodeoxycholate; Taurodeoxycholic acid; Thiamin; L-threonine; Thymidine; trimethylamine; Trehalose; L-tryptophan; L-tyrosine; uracil; Urea; L-valine; Xanthine; aldehydo-D-xylose; Zinc.